One subsystem of Lahtvee2016 - Automatically generated model for S. cerevisiae - etoh40_2 (BioModels MODEL1511100004), a genome-scale metabolic model of Saccharomyces cerevisiae: 9 reactions.

1. ATP phosphoribosyltransferase, EC 2.4.2.17
   ATP + 5-phospho-alpha-D-ribose 1-diphosphate -> 1-(5-phospho-D-ribosyl)-ATP + diphosphate  (cytosol)

2. Phosphoribosyl-ATP pyrophosphohydrolase, EC 3.6.1.31
   1-(5-phospho-D-ribosyl)-ATP + H2O -> phosphoribosyl-AMP + diphosphate  (cytosol)

3. Phosphoribosyl-AMP cyclohydrolase, EC 3.5.4.19
   phosphoribosyl-AMP + H2O -> 1-(5-phospho-D-ribosyl)-5-[(5-phospho-D-ribosylamino)methylideneamino]imidazole-4-carboxamide  (cytosol)

4. 1-(5-phosphoribosyl)-5-[(5-phosphoribosylamino)methylideneamino] imidazole-4-carboxamide isomerase, EC 5.3.1.16
   1-(5-phospho-D-ribosyl)-5-[(5-phospho-D-ribosylamino)methylideneamino]imidazole-4-carboxamide -> 5-[(5-phospho-1-deoxy-D-ribulos-1-ylamino)methylideneamino]-1-(5-phospho-D-ribosyl)imidazole-4-carboxamide  (cytosol)

5. Imidazole glycerol phosphate synthase hisHF, EC 2.4.2.-
   5-[(5-phospho-1-deoxy-D-ribulos-1-ylamino)methylideneamino]-1-(5-phospho-D-ribosyl)imidazole-4-carboxamide + L-glutamine -> L-glutamate + D-erythro-1-(imidazol-4-yl)glycerol 3-phosphate + 5-amino-1-(5-phospho-D-ribosyl)imidazole-4-carboxamide  (cytosol)

6. Imidazoleglycerol-phosphate dehydratase, EC 4.2.1.19
   D-erythro-1-(imidazol-4-yl)glycerol 3-phosphate -> 3-(imidazol-4-yl)-2-oxopropyl phosphate + H2O  (cytosol)

7. Histidinol-phosphate aminotransferase, EC 2.6.1.9
   L-glutamate + 3-(imidazol-4-yl)-2-oxopropyl phosphate -> 2-oxoglutarate + L-histidinol phosphate  (cytosol)

8. Histidinol-phosphatase, EC 3.1.3.15
   L-histidinol phosphate + H2O -> L-histidinol + phosphate  (cytosol)

9. Histidinol dehydrogenase, EC 1.1.1.23
   2 NAD(+) + L-histidinol + H2O -> 2 NADH + L-histidine  (cytosol)

Subsystem: Histidine metabolism